bin23.mdl (vicru93/Community-scale-metabolic-modelling-in-AD): Histidine metabolism
Organism: an organism or community that the file does not name
9 reactions.
The model file names no subsystems; reactions are grouped by the subsystem or pathway that their identifiers have in BiGG, VMH, KEGG or MetaCyc, so a group may be only a fragment of its pathway.

1. 1-(5-phospho-D-ribosyl)-ATP:diphosphate phospho-alpha-D-ribosyl-transferase (rxn00789_c0), EC 2.4.2.17
   ATP + PRPP → Phosphoribosyl-ATP + PPi + H+  (cytosol)

2. Phosphoribosyl-ATP pyrophosphohydrolase (rxn02834_c0), EC 3.6.1.31
   H2O + Phosphoribosyl-ATP → PPi + 2 H+ + Phosphoribosyl-AMP  (cytosol)

3. 1-(5-phospho-D-ribosyl)-AMP 1,6-hydrolase (rxn02835_c0), EC 3.5.4.19
   Phosphoribosyl-AMP + H2O → phosphoribosylformiminoaicar-phosphate  (cytosol)

4. N-(5'-Phospho-D-ribosylformimino)-5-amino-1- (5''-phospho-D-ribosyl)-4-imidazolecarboxamide ketol-isomerase (rxn03175_c0), EC 5.3.1.16
   H+ + phosphoribosylformiminoaicar-phosphate → phosphoribulosylformimino-AICAR-phosphate  (cytosol)

5. Imidazole-glycerol-3-phosphate synthase (rxn03135_c0), EC 4.1.3.-, 2.4.2.-, 4.3.2.10
   L-Glutamine + phosphoribulosylformimino-AICAR-phosphate → D-erythro-imidazol-glycerol-phosphate + L-Glutamate + 2 H+ + AICAR  (cytosol)

6. 5-Amino-2-oxopentanoate:2-oxoglutarate aminotransferase (rxn02320_c0), EC 2.6.1.9
   imidazole acetol-phosphate + L-Glutamate → L-histidinol-phosphate + 2-Oxoglutarate  (cytosol)

7. L-Histidinol-phosphate phosphohydrolase (rxn02160_c0), EC 3.1.3.15
   H2O + L-histidinol-phosphate → L-Histidinol + Phosphate  (cytosol)

8. L-Histidinol:NAD+ oxidoreductase (rxn00859_c0), EC 1.1.1.23
   H2O + 2 NAD + L-Histidinol → 2 NADH + 3 H+ + L-Histidine  (cytosol)

9. D-erythro-1-(Imidazol-4-yl)glycerol 3-phosphate hydro-lyase (rxn02473_c0), EC 4.2.1.19
   D-erythro-imidazol-glycerol-phosphate → H2O + imidazole acetol-phosphate  (cytosol)